# Nitrogen cycle - Methanobacterium sp. MZ-A1
KEGG pathway metn01310
Organism: Methanobacterium sp. MZ-A1 (Prokaryotes > Archaea > Methanobacteriota > Methanobacterium)
Genes are placed on KEGG's reference pathway by orthology. The organism may not use every step.
Class: Pathway map

Reactions:
  Nitrogen => Ammonia. 16 ATP + Nitrogen + 8 Reduced ferredoxin + 8 H+ + 16 H2O <=> 16 Orthophosphate + 16 ADP + 8 Oxidized ferredoxin + 2 Ammonia + Hydrogen (R05185, EC 1.18.6.1). Catalysed by nitrogenase molybdenum-iron protein alpha chain: BK008_06045; nitrogenase iron protein NifH: BK008_06060; nitrogenase molybdenum-iron protein beta chain: BK008_06040.

Modules complete in this genome:
  Nitrogen fixation, nitrogen => ammonia (M00175)
